One subsystem of GCF_964063385.1_Latilactobacillus_curvatus_J116_protein_gapfilled_noO2_appliedMedium (Shinzen31/content), a genome-scale metabolic model of an organism or community that the file does not name: 5 reactions and 11 genes.
The model file names no subsystems; reactions are grouped by the subsystem or pathway that their identifiers have in BiGG, VMH, KEGG or MetaCyc, so a group may be only a fragment of its pathway.

reaction | equation | compartment | EC | gene rule | PMID
Propane-1,2-diol hydro-lyase | 1,2-Propanediol => Propanal + H2O | cytosol | 4.2.1.28 | WP_039098525.1 or WP_076787120.1 or WP_039098526.1 | -
Propane-1,3-diol:NAD+ 1-oxidoreductase | NADH + H+ + Propanal <=> Optal + NAD | cytosol | 1.1.1.1, 1.1.1.202 | WP_367370345.1 or WP_076786806.1 or WP_126133340.1 or WP_076800442.1 | -
propanoyl-CoA:formate C-propanoyltransferase | CoA + 2-Oxobutyrate <=> Formate + Propionyl-CoA | cytosol | 2.3.1.-, 2.3.1.54 | WP_076786914.1 | -
propanoyl-CoA:phosphate propanoyltransferase | Phosphate + Propionyl-CoA <=> Propionyl phosphate + CoA | cytosol | 2.3.1.-, 2.3.1.222, 2.3.1.8 | WP_004265266.1 or WP_039098520.1 | -
glycerone-phosphate phosphate-lyase (methylglyoxal-forming) | Glycerone-phosphate => 2-Oxopropanal + Phosphate | cytosol | 4.2.3.3 | WP_004269993.1 | -

Subsystem: Propanoate metabolism